Pathway: Glyoxylate and dicarboxylate metabolism - Arthrobacter sp. PGP41
KEGG pathway arth00630
Organism: Arthrobacter sp. PGP41 (Prokaryotes > Bacteria > Actinomycetota > Arthrobacter)
Derived from the reference map by orthology, which does not show that the pathway is active here.
Class: Metabolism > Carbohydrate metabolism

Glyoxylate cycle (module M00012, partly present):
(1) Acetyl-CoA + Oxaloacetate <=> Citrate. Citrate + CoA <=> Acetyl-CoA + H2O + Oxaloacetate (R00351, EC 2.3.3.1, 2.3.3.5). Catalysed by citrate synthase: C3B78_13530; 2-methylcitrate synthase: C3B78_07235.
(2) Citrate <=> cis-Aconitate. Citrate <=> cis-Aconitate + H2O (R01325, EC 4.2.1.3). Catalysed by aconitate hydratase A / 2-methylisocitrate dehydratase: acnA (C3B78_07800).
(3) cis-Aconitate <=> Isocitrate. Isocitrate <=> cis-Aconitate + H2O (R01900, EC 4.2.1.3). Catalysed by aconitate hydratase A / 2-methylisocitrate dehydratase: acnA.
(4) Isocitrate => Glyoxylate. Isocitrate <=> Succinate + Glyoxylate (R00479, EC 4.1.3.1). Catalysed by isocitrate/methylisocitrate lyase: C3B78_02870.
(5) Acetyl-CoA + Glyoxylate => (S)-Malate. Reaction R00472 or R00473 then R10612. No gene is listed for this step.
(6) (S)-Malate <=> Oxaloacetate. Reaction R00342. No gene is listed for this step.

Further reactions:
  Acetyl-CoA => Acetoacetyl-CoA. 2 Acetyl-CoA <=> CoA + Acetoacetyl-CoA (R00238, EC 2.3.1.9). Catalysed by acetyl-CoA C-acetyltransferase: C3B78_02505, C3B78_08565, C3B78_09940, C3B78_10095, C3B78_14300.
  Propanoyl-CoA => (S)-Methylmalonyl-CoA. ATP + Propanoyl-CoA + HCO3- <=> ADP + Orthophosphate + (S)-Methylmalonyl-CoA (R01859, EC 6.4.1.3). Catalysed by acetyl-CoA/propionyl-CoA/long-chain acyl-CoA carboxylase, biotin carboxylase, biotin carboxyl carrier protein: C3B78_00840, C3B78_06115; propionyl-CoA/long-chain acyl-CoA carboxylase carboxyl transferase subunit: C3B78_06155.
  2-Phosphoglycolate => Glycolate. 2-Phosphoglycolate + H2O <=> Glycolate + Orthophosphate (R01334, EC 3.1.3.18). Catalysed by phosphoglycolate phosphatase: C3B78_09575, C3B78_09790.
  Glycolate + Oxygen <=> Glyoxylate + Hydrogen peroxide (R00475, EC 1.1.3.15). Catalysed by glycolate dehydrogenase FAD-linked subunit: C3B78_03525, C3B78_15745.
  Hydrogen peroxide => Oxygen. 2 Hydrogen peroxide <=> Oxygen + 2 H2O (R00009, EC 1.11.1.6). Catalysed by catalase: C3B78_14705.
  Glyoxylate + L-Glutamate => 2-Oxoglutarate + Glycine. Glycine + 2-Oxoglutarate <=> Glyoxylate + L-Glutamate (R00372, EC 2.6.1.-). Catalysed by 2-aminoadipate transaminase: C3B78_18980.
  Glyoxylate => Glycine. L-Alanine + Glyoxylate <=> Pyruvate + Glycine (R00369, EC 2.6.1.-). Catalysed by 2-aminoadipate transaminase: C3B78_18980.
  Glycine => L-Serine. 5,10-Methylenetetrahydrofolate + Glycine + H2O <=> Tetrahydrofolate + L-Serine (R00945, EC 2.1.2.1). Catalysed by glycine hydroxymethyltransferase: C3B78_00735, C3B78_05475, C3B78_17085.
  Glycine => Ammonia. Glycine + Tetrahydrofolate + NAD+ <=> 5,10-Methylenetetrahydrofolate + Ammonia + CO2 + NADH + H+ (R01221, EC 1.4.1.27). Catalysed by glycine cleavage system P protein (glycine dehydrogenase): gcvP (C3B78_03700), gcvP (C3B78_17100); dihydrolipoyl dehydrogenase: lpdA (C3B78_07650); glycine cleavage system T protein (aminomethyltransferase): gcvT (C3B78_03705), gcvT (C3B78_17095); glycine cleavage system H protein: gcvH (C3B78_07325), gcvH (C3B78_17090).
  Glyoxylate => 2-Hydroxy-3-oxopropanoate. 2 Glyoxylate <=> 2-Hydroxy-3-oxopropanoate + CO2 (R00013, EC 4.1.1.47). Catalysed by tartronate-semialdehyde synthase: gcl (C3B78_17775).
  2-Oxoglutarate + Glyoxylate => 2-Hydroxy-3-oxoadipate. 2-Hydroxy-3-oxoadipate + CO2 <=> 2-Oxoglutarate + Glyoxylate (R00474, EC 2.2.1.5). Catalysed by multifunctional 2-oxoglutarate metabolism enzyme: kgd (C3B78_12750).
  Glycolate => Glyoxylate. Glycolate + Acceptor <=> Glyoxylate + Reduced acceptor (R00476, EC 1.1.99.14). Catalysed by glycolate dehydrogenase FAD-linked subunit: C3B78_03525, C3B78_15745.
  L-Glutamate => L-Glutamine. ATP + L-Glutamate + Ammonia <=> ADP + Orthophosphate + L-Glutamine (R00253, EC 6.3.1.2). Catalysed by glutamine synthetase: glnA (C3B78_07570), glnA (C3B78_07590).
  Hydroxypyruvate <=> 2-Hydroxy-3-oxopropanoate (R01394, EC 5.3.1.22). Catalysed by hydroxypyruvate isomerase: C3B78_09460, C3B78_17765.
  D-Glycerate <=> 2-Hydroxy-3-oxopropanoate. D-Glycerate + NAD+ <=> 2-Hydroxy-3-oxopropanoate + NADH + H+ (R01745, EC 1.1.1.60). Catalysed by 2-hydroxy-3-oxopropionate reductase: C3B78_08295, C3B78_17290, C3B78_17770.
  D-Glycerate <=> 2-Hydroxy-3-oxopropanoate. D-Glycerate + NADP+ <=> 2-Hydroxy-3-oxopropanoate + NADPH + H+ (R01747, EC 1.1.1.60). Catalysed by 2-hydroxy-3-oxopropionate reductase: C3B78_08295, C3B78_17290, C3B78_17770.
  D-Glycerate => 2-Phospho-D-glycerate. D-Glycerate + ATP <=> 2-Phospho-D-glycerate + ADP (R08572, EC 2.7.1.165). Catalysed by glycerate 2-kinase: C3B78_00970, C3B78_17780.
  Acetate => Acetyl-CoA. ATP + Acetate + CoA <=> AMP + Diphosphate + Acetyl-CoA (R00235, EC 6.2.1.1). Catalysed by acetyl-CoA synthetase: acs (C3B78_16540).
  4-Hydroxy-2-oxoglutarate <=> Pyruvate + Glyoxylate (R00470, EC 4.1.3.42). Catalysed by 2-dehydro-3-deoxyphosphogluconate aldolase / (4S)-4-hydroxy-2-oxoglutarate aldolase: C3B78_00665, C3B78_01750, C3B78_09185.
  N-Formylderivatives => Formate. 10-Formyltetrahydrofolate + H2O <=> Formate + Tetrahydrofolate (R00944, EC 3.5.1.10). Catalysed by formyltetrahydrofolate deformylase: purU (C3B78_00705), purU (C3B78_00865), purU (C3B78_05470), purU (C3B78_17060).
  meso-Tartaric acid <=> 2-Hydroxy-3-oxosuccinate. meso-Tartaric acid + NAD+ <=> 2-Hydroxy-3-oxosuccinate + NADH + H+ (R02545, EC 1.1.1.93). Catalysed by tartrate dehydrogenase/decarboxylase / D-malate dehydrogenase: C3B78_08375, C3B78_09350.
  (R,R)-Tartaric acid <=> 2-Hydroxy-3-oxosuccinate. (R,R)-Tartaric acid + NAD+ <=> 2-Hydroxy-3-oxosuccinate + NADH + H+ (R06180, EC 1.1.1.93). Catalysed by tartrate dehydrogenase/decarboxylase / D-malate dehydrogenase: C3B78_08375, C3B78_09350.

Other genes on the map:
  C3B78_02865: malate synthase
  aceB (C3B78_15755): malate synthase
  C3B78_16740: malate synthase

Modules complete in this genome:
  Glycine cleavage system (M00621)
